Thiamine metabolism in Listeria monocytogenes serotype 4b (strain F2365)
Subsystem of Path2Models BMID000000140507, a genome-scale metabolic model of Listeria monocytogenes serotype 4b (strain F2365). It holds 11 reactions and 11 genes.
The model assigns no subsystems; reactions are grouped by the KEGG pathway of their KEGG reaction, so a group may be only a fragment of its pathway. Arrows are two-way because the pipeline did not curate directions.

1. ATP:thiamine-diphosphate phosphotransferase (MNXR55955_i), EC 2.7.4.15, 2.7.6.2
   Thiamin triphosphate + ADP <-> ATP + Thiamine diphosphate  (intracellular)
   Genes: LMOf2365_1845

2. ATP:thiamine diphosphotransferase (MNXR59170_i), EC 2.7.6.2
   H(+) + AMP + Thiamine diphosphate <-> ATP + Thiamine  (intracellular)
   Genes: LMOf2365_1845

3. Thiamin hydrolase (MNXR59331_i), EC 3.5.99.2
   H2O + Thiamine <-> H(+) + 4-amino-5-hydroxymethyl-2-methylpyrimidine + 5-(2-hydroxyethyl)-4-methylthiazole  (intracellular)
   Genes: LMOf2365_0333

4. ATP:4-amino-5-hydroxymethyl-2-methylpyrimidine 5-phosphotransferase (MNXR2985_i), EC 2.7.1.49
   H(+) + ADP + 4-amino-2-methyl-5-phosphonatomethylpyrimidine(2-) <-> ATP + 4-amino-5-hydroxymethyl-2-methylpyrimidine  (intracellular)
   Genes: LMOf2365_0335

5. ATP:4-methyl-5-(2-hydroxyethyl)-thiazole 2-phosphotransferase (MNXR2946_i), EC 2.7.1.50
   H(+) + ADP + 4-methyl-5-(2-phosphonatooxyethyl)thiazole(2-) <-> ATP + 5-(2-hydroxyethyl)-4-methylthiazole  (intracellular)
   Genes: LMOf2365_0334

6. Thiamin-triphosphate phosphohydrolase (MNXR55944_i), EC 3.6.1.28
   Thiamin triphosphate + H2O <-> H(+) + Thiamine diphosphate + phosphate  (intracellular)
   Genes: LMOf2365_1845

7. L-cysteine:[ThiI] sulfurtransferase (MNXR48815_i), EC 2.8.1.7
   L-cysteine zwitterion + [Enzyme]-cysteine <-> L-alanine zwitterion + [Enzyme]-S-sulfanylcysteine  (intracellular)
   Genes: LMOf2365_1532 or LMOf2365_1615 or LMOf2365_2047 or LMOf2365_2384

8. R07461 (MNXR17315_i)
   [Enzyme]-S-sulfanylcysteine + C15813 <-> C15814  (intracellular)
   Genes: LMOf2365_1614

9. ATP:4-amino-2-methyl-5-phosphomethylpyrimidine phosphotransferase (MNXR55840_i), EC 2.7.4.7
   2-Methyl-4-amino-5-hydroxymethylpyrimidine diphosphate + ADP <-> ATP + 4-amino-2-methyl-5-phosphonatomethylpyrimidine(2-)  (intracellular)
   Genes: LMOf2365_0335

10. 2-methyl-4-amino-5-hydroxymethylpyrimidine-diphosphate:4-methyl-5-(2-phosphoethyl)-thiazole 2-methyl-4-aminopyridine-5-methenyltransferase (MNXR55960_i), EC 2.5.1.3
   H(+) + 2-Methyl-4-amino-5-hydroxymethylpyrimidine diphosphate + 4-methyl-5-(2-phosphonatooxyethyl)thiazole(2-) <-> diphosphate(3-) + thiamine(1+) monophosphate(2-)  (intracellular)
   Genes: LMOf2365_0336

11. 1-Deoxy-D-xylulose-5-phosphate pyruvate-lyase (carboxylating) (MNXR1819_i), EC 2.2.1.7
   H(+) + pyruvate + D-glyceraldehyde 3-phosphate <-> CO(2) + 1-deoxy-D-xylulose 5-phosphate(2-)  (intracellular)
   Genes: LMOf2365_1382